One subsystem of AGORA2 Bacillus cereus AH676, a genome-scale metabolic model of Bacillus cereus AH676, version 2.01: 11 reactions and 39 genes.

- 3,4-Dihydroxymandelaldehyde + H+ + NADH <=> 3,4-Dihydroxyphenylethyleneglycol + NAD+ in the cytosol. 3, 4-Dihydroxyphenylethyleneglycol:NAD+ Oxidoreductase (EC 1.1.1.1), encoded by BCERE0027_RS20185 or BCERE0027_RS10520 or WP_000901734.1 or WP_000644511.1 or WP_001158674.1 or WP_000438848.1 or BCERE0027_RS12130 or WP_000645267.1. Rhea 31150; KEGG R04880; MetaNetX MNXR94833.
- 3-Hydroxyphenylacetate + H+ + NADH + O2 => (3,4-dihydroxyphenyl)acetate + H2O + NAD+ in the cytosol. 3-Hydroxyphenylacetate,NADH:oxygen oxidoreductase (3-hydroxylating) (EC 1.14.13.3), encoded by BCERE0027_RS11870. MetaNetX MNXR15304.
- Maleylpyruvate <=> 3-Fumarylpyruvate in the cytosol. 3-Maleylpyruvate cis-trans-isomerase, encoded by WP_001214212.1 or WP_033687284.1 or WP_002204764.1.
- NAD+ + Prephenate => 3-(4-hydroxyphenyl)pyruvate + CO2 + NADH in the cytosol. prephenate dehydrogenase (EC 1.3.1.12), encoded by 526991.3.383_15.peg. MetaNetX MNXR4402.
- 3-(4-hydroxyphenyl)pyruvate + O2 => CO2 + homogentisate in the cytosol. 4-Hydroxyphenylpyruvate:Oxygen Oxidoreductase (EC 1.13.11.27), encoded by (BCERE0027_RS01130 or WP_000810922.1) or (BCERE0027_RS01130 or WP_000810922.1). Rhea 16192; KEGG R02521; MetaNetX MNXR94843.
- homogentisate + O2 => 4-maleylacetoacetate + H+ in the cytosol. Homogentisate:Oxygen 1, 2-Oxidoreductase (Decyclizing) (EC 1.13.11.5), encoded by WP_013141710.1 or BCERE0027_RS01140. Rhea 15452; KEGG R02519; MetaNetX MNXR100628.
- 2 3-(4-hydroxyphenyl)pyruvate + O2 => 2 4-hydroxyphenylacetate + 2 CO2 in the cytosol. 4-Hydroxyphenylpyruvate:oxygen oxidoreductase (decarboxylating), encoded by WP_000467244.1.
- 4-hydroxyphenylacetate + H+ + NADH + O2 => (3,4-dihydroxyphenyl)acetate + H2O + NAD+ in the cytosol. 4-hydroxyphenylacetate,nadh[c]:oxygen oxidoreductase (3-hydroxylating) (EC 1.14.13.3), encoded by BCERE0027_RS11870. MetaNetX MNXR72011.
- 2-Oxoglutarate + L-tyrosine <=> 3-(4-hydroxyphenyl)pyruvate + L-glutamate in the cytosol. Tyrosine Transaminase (EC 2.6.1.1, 2.6.1.5, 2.6.1.57, 2.6.1.9), encoded by 526991.3.1265_21.peg or 526991.3.153_21.peg or 526991.3.2599_21.peg or 526991.3.382_17_20.peg or 526991.3.382_17_20.peg or 526991.3.4112_21.peg or 526991.3.4830_17_20.peg or 526991.3.4830_17_20.peg or 526991.3.4857_16_21.peg or 526991.3.4857_16_21.peg or 526991.3.5272_21.peg or 526991.3.554_21.peg or 526991.3.555_21.peg or 526991.3.5783_21.peg or 526991.3.5809_21.peg or 526991.3.81_21.peg. KEGG R00734; MetaNetX MNXR105000.
- NADP+ + Prephenate => 3-(4-hydroxyphenyl)pyruvate + CO2 + NADPH in the cytosol. PrephenateNADP+ oxidoreductase(decarboxylating) (EC 1.3.1.13), encoded by BCERE0027_RS13635 or WP_001228136.1. MetaNetX MNXR4403.
- ATP + H+ + Protein tyrosine <=> Protein Tyrosine Phosphate + ADP in the cytosol. ATP:[protein]-L-tyrosine O-phosphotransferase (receptor-type), encoded by WP_000817981.1 or WP_000488147.1 or WP_002182443.1 or WP_033687424.1 or WP_000644062.1 or WP_000886980.1.

Genes: BCERE0027_RS20185, BCERE0027_RS10520, WP_000901734.1, WP_000644511.1, WP_001158674.1, WP_000438848.1, BCERE0027_RS12130, WP_000645267.1, BCERE0027_RS01130, WP_000810922.1, WP_000467244.1, BCERE0027_RS11870, WP_013141710.1, BCERE0027_RS01140, WP_001214212.1, WP_033687284.1, WP_002204764.1, 526991.3.383_15.peg, BCERE0027_RS13635, WP_001228136.1, WP_000817981.1, WP_000488147.1, WP_002182443.1, WP_033687424.1, WP_000644062.1, WP_000886980.1, 526991.3.1265_21.peg, 526991.3.153_21.peg, 526991.3.2599_21.peg, 526991.3.382_17_20.peg, 526991.3.4112_21.peg, 526991.3.4830_17_20.peg, 526991.3.4857_16_21.peg, 526991.3.5272_21.peg, 526991.3.554_21.peg, 526991.3.555_21.peg, 526991.3.5783_21.peg, 526991.3.5809_21.peg, 526991.3.81_21.peg

Subsystem: Tyrosine metabolism